# Cardiolipin Biosynthesis CL(i-12:0/16:0/18:0/23:0) (SMP0314980)

Organism: Mus musculus
Category: Metabolite Pathway / Metabolic

## Summary
Cardiolipin (CL) is an important component of the inner mitochondrial membrane where it constitutes about 20% of the total lipid composition. It is essential for the optimal function of numerous enzymes that are involved in mitochondrial energy metabolism (Wikipedia). Cardiolipin biosynthesis occurs mainly in the mitochondria, but there also exists an alternative synthesis route for CDP-diacylglycerol that takes place in the endoplasmic reticulum. This second route may supplement this pathway. All membrane-localized enzymes are coloured dark green in the image. First, dihydroxyacetone phosphate (or glycerone phosphate) from glycolysis is used by the cytosolic enzyme glycerol-3-phosphate dehydrogenase [NAD(+)] to synthesize sn-glycerol 3-phosphate. Second, the mitochondrial outer membrane enzyme glycerol-3-phosphate acyltransferase esterifies an acyl-group to the sn-1 position of sn-glycerol 3-phosphate to form 1-acyl-sn-glycerol 3-phosphate (lysophosphatidic acid or LPA). Third, the enzyme 1-acyl-sn-glycerol-3-phosphate acyltransferase converts LPA into phosphatidic acid (PA or 1,2-diacyl-sn-glycerol 3-phosphate) by esterifying an acyl-group to the sn-2 position of the glycerol backbone. PA is then transferred to the inner mitochondrial membrane to continue cardiolipin synthesis. Fourth, magnesium-dependent phosphatidate cytidylyltransferase catalyzes the conversion of PA into CDP-diacylglycerol. Fifth, CDP-diacylglycerol--glycerol-3-phosphate 3-phosphatidyltransferase synthesizes phosphatidylglycerophosphate (PGP). Sixth, phosphatidylglycerophosphatase and protein-tyrosine phosphatase dephosphorylates PGP to form phosphatidylglycerol (PG). Last, cardiolipin synthase catalyzes the synthesis of cardiolipin by transferring a phosphatidyl group from a second CDP-diacylglycerol to PG. It requires a divalent metal cation cofactor.

## References
PMID 3027100, PMID 3755721, PMID 3015943, PMID 1721057, PMID 16682971, PMID 16141072